Polyprenyl Metabolism in Wolbachia endosymbiont of Onchocerca ochengi wOo
Subsystem of EMBL GEMs Wolbachia endosymbiont of Onchocerca ochengi wOo, a genome-scale metabolic model of Wolbachia endosymbiont of Onchocerca ochengi wOo. It holds 3 reactions and 1 gene.
The model file names no subsystems; reactions are grouped by the subsystem or pathway that their identifiers have in BiGG, VMH, KEGG or MetaCyc, so a group may be only a fragment of its pathway.

1. Decaprenyl synthase (DPPS), EC 2.5.1.91
   Farnesyl diphosphate + 7 Isopentenyl diphosphate → 7 Diphosphate + All trans Decaprenyl diphosphate  (cytosol)
   Genes: WP_014869260.1

2. Undecaprenyl-diphosphate synthase (UDPDPS)
   Isopentenyl diphosphate + All trans Decaprenyl diphosphate → Diphosphate + Undecaprenyl diphosphate  (cytosol)
   Genes: WP_014869260.1

3. 2C-methyl-D-erythritol 2,4 cyclodiphosphate dehydratase (MECDPDH)
   2-C-methyl-D-erythritol 2,4-cyclodiphosphate + H+ → 1-hydroxy-2-methyl-2-(E)-butenyl 4-diphosphate + H2O  (cytosol)